# Cardiolipin Biosynthesis CL(12:0/a-17:0/18:2(9Z,11Z)/23:0) (SMP0266799)

Organism: Mus musculus
Category: Metabolite Pathway / Metabolic

## Description
Cardiolipin (CL) is an important component of the inner mitochondrial membrane where it constitutes about 20% of the total lipid composition. It is essential for the optimal function of numerous enzymes that are involved in mitochondrial energy metabolism (Wikipedia). Cardiolipin biosynthesis occurs mainly in the mitochondria, but there also exists an alternative synthesis route for CDP-diacylglycerol that takes place in the endoplasmic reticulum. This second route may supplement this pathway. All membrane-localized enzymes are coloured dark green in the image. First, dihydroxyacetone phosphate (or glycerone phosphate) from glycolysis is used by the cytosolic enzyme glycerol-3-phosphate dehydrogenase [NAD(+)] to synthesize sn-glycerol 3-phosphate. Second, the mitochondrial outer membrane enzyme glycerol-3-phosphate acyltransferase esterifies an acyl-group to the sn-1 position of sn-glycerol 3-phosphate to form 1-acyl-sn-glycerol 3-phosphate (lysophosphatidic acid or LPA). Third, the enzyme 1-acyl-sn-glycerol-3-phosphate acyltransferase converts LPA into phosphatidic acid (PA or 1,2-diacyl-sn-glycerol 3-phosphate) by esterifying an acyl-group to the sn-2 position of the glycerol backbone. PA is then transferred to the inner mitochondrial membrane to continue cardiolipin synthesis. Fourth, magnesium-dependent phosphatidate cytidylyltransferase catalyzes the conversion of PA into CDP-diacylglycerol. Fifth, CDP-diacylglycerol--glycerol-3-phosphate 3-phosphatidyltransferase synthesizes phosphatidylglycerophosphate (PGP). Sixth, phosphatidylglycerophosphatase and protein-tyrosine phosphatase dephosphorylates PGP to form phosphatidylglycerol (PG). Last, cardiolipin synthase catalyzes the synthesis of cardiolipin by transferring a phosphatidyl group from a second CDP-diacylglycerol to PG. It requires a divalent metal cation cofactor.

## References
PMID 3027100, PMID 3755721, PMID 3015943, PMID 1721057, PMID 16682971, PMID 16141072